Methionine Metabolism in an organism or community that the file does not name
Subsystem of NP_bin_17_pep (JianfengLiu1/Biohydrogen_GEMs_iMeta), a genome-scale metabolic model of an organism or community that the file does not name. It holds 17 reactions and 11 genes.
The model file names no subsystems; reactions are grouped by the subsystem or pathway that their identifiers have in BiGG, VMH, KEGG or MetaCyc, so a group may be only a fragment of its pathway.

1. Homoserine O trans acetylase (HSERTA), EC 2.3.1.31
   Acetyl-CoA + L-Homoserine -> O Acetyl L homoserine + CoA  (cytosol)
   Genes: NP_bin_17_GM000481

2. O acetylhomoserine  thiol  lyase (AHSERL), EC 2.5.1.49
   O Acetyl L homoserine + Methanethiol -> Acetate + H+ + L-Methionine  (cytosol)
   Genes: NP_bin_17_GM000723

3. Methionine adenosyltransferase (METAT), EC 2.5.1.6
   ATP + H2O + L-Methionine -> S-Adenosyl-L-methionine + Phosphate + Diphosphate  (cytosol)
   Genes: NP_bin_17_GM001814

4. Homocysteine S-methyltransferase (HCYSMT), EC 2.1.1.10
   S-Adenosyl-L-methionine + L-Homocysteine -> S-Adenosyl-L-homocysteine + H+ + L-Methionine  (cytosol)
   Genes: NP_bin_17_GM000502 or NP_bin_17_GM000903

5. Adenosylhomocysteinase (AHCi), EC 3.3.1.1
   S-Adenosyl-L-homocysteine + H2O <-> Adenosine + L-Homocysteine  (cytosol)
   Genes: NP_bin_17_GM000881

6. Methionine synthase (METS), EC 2.1.1.13
   5-Methyltetrahydrofolate + L-Homocysteine -> H+ + L-Methionine + 5,6,7,8-Tetrahydrofolate  (cytosol)
   Genes: NP_bin_17_GM000502

7. Methionine oxidation (spontaneous) (METOX1s)
   Hydrogen peroxide + L-Methionine -> H2O + L-Methionine Sulfoxide  (cytosol)
   Genes: none (spontaneous)

8. L-methionine-S-oxide reductase (METSOXR1), EC 1.8.4.13, 1.8.4.14
   L-Methionine Sulfoxide + Reduced thioredoxin -> H2O + L-Methionine + Oxidized thioredoxin  (cytosol)
   Genes: NP_bin_17_GM000163 or NP_bin_17_GM000565

9. Methionine oxidation 2 (spontaneous) (METOX2s)
   Hydrogen peroxide + L-Methionine -> H2O + L-methionine-R-sulfoxide  (cytosol)
   Genes: none (spontaneous)

10. L-methionine-R-sulfoxide reductase (METSOXR2), EC 1.8.4.14
   L-methionine-R-sulfoxide + Reduced thioredoxin -> H2O + L-Methionine + Oxidized thioredoxin  (cytosol)
   Genes: NP_bin_17_GM000163 or NP_bin_17_GM000565 or (NP_bin_17_GM000163 and NP_bin_17_GM000565)

11. MS_1
   L-Homocysteine + 5 Methyltetrahydropteroyltri L glutamate C25H36N8O12 <-> Tetrahydropteroyltri L glutamate C24H34N8O12 + L-Methionine  (cytosol)
   Genes: NP_bin_17_GM001562

12. O succinylhomoserine lyase  H2S (SHSL2), EC 2.5.1.-, 2.5.1.48
   Hydrogen sulfide + O-Succinyl-L-homoserine <-> L-Homocysteine + Succinate + H+  (cytosol)
   Genes: NP_bin_17_GM000143

13. O acetylhomoserine  thiol  lyase (AHSERL2), EC 2.5.1.49
   O Acetyl L homoserine + Hydrogen sulfide -> Acetate + H+ + L-Homocysteine  (cytosol)
   Genes: NP_bin_17_GM000723

14. Homoserine O-succinyltransferase (HSST), EC 2.3.1.46
   L-Homoserine + Succinyl-CoA -> CoA + O-Succinyl-L-homoserine  (cytosol)
   Genes: NP_bin_17_GM000481

15. O-succinylhomoserine lyase (L-cysteine) (SHSL1), EC 2.5.1.48
   L-Cysteine + O-Succinyl-L-homoserine -> L-Cystathionine + H+ + Succinate  (cytosol)
   Genes: NP_bin_17_GM000143 or NP_bin_17_GM000723

16. Cystathionine b-lyase (CYSTL), EC 4.4.1.8
   L-Cystathionine + H2O -> L-Homocysteine + Ammonium + Pyruvate  (cytosol)
   Genes: NP_bin_17_GM000142 or NP_bin_17_GM000143

17. O succinylhomoserine lyase  elimination   reversible (SHSL4r), EC 2.5.1.48, 4.2.99.9
   H2O + O-Succinyl-L-homoserine -> 2-Oxobutanoate + H+ + Ammonium + Succinate  (cytosol)
   Genes: NP_bin_17_GM000143